brassinolide biosynthesis I in Brevundimonas naejangsanensis
Subsystem of Brevundimonas-naejangsanensis (paromita98/RECONSTRUCTION-OF-GENOME-SCALE-METABOLIC-MODEL), a genome-scale metabolic model of Brevundimonas naejangsanensis. It holds 8 reactions.

reaction | equation | compartment | EC | gene rule | PMID
rxn01583_c0: 5alpha-pregnane-3,20-dione:NADP+ 5-oxidoreductase | H+ + NADPH + Progesterone → NADP + 5alpha-Pregnane-3,20-dione | cytosol | 1.3.1.22, 1.3.1.4, 1.3.1.30 | - | -
rxn01901_c0: 5alpha-cholestan-3-one:NADP+ delta4-oxidoreductase | H+ + NADPH + Cholestenone → NADP + 5alpha-Cholestan-3-one | cytosol | 1.3.1.22, 1.3.1.4, 1.3.1.30 | - | -
rxn02069_c0: 4,5alpha-dihydrocortisone:NADP+ delta4-oxidoreductase | H+ + NADPH + Cortisone → NADP + 4,5alpha-Dihydrocortisone | cytosol | 1.3.1.22, 1.3.1.4, 1.3.1.30 | - | -
rxn14322_c0: 5alpha-Dihydrodeoxycorticosterone:NADP+ 5-oxidoreductase | H+ + NADPH + DOC → NADP + Allopregnane-21-ol-3,20-dione | cytosol | 1.3.1.22, 1.3.1.4, 1.3.1.30 | - | -
rxn41954_c0: 3beta-hydroxycholanate 3-dehydrogenase (NAD+) forming isoLCA | NAD + Isolithocholate ⇌ H+ + NADH + 3-Oxo-5beta-cholanate | cytosol | 1.1.1.391 | - | -
rxn42689_c0: 3beta-hydroxycholanate 3-dehydrogenase (NADP+) forming isoLCA | NADP + Isolithocholate ⇌ H+ + NADPH + 3-Oxo-5beta-cholanate | cytosol | 1.1.1.393 | - | -
rxn42927_c0: 3beta-hydroxycholanate 3-dehydrogenase (NAD+) forming isoDCA | NAD + 3beta,12alpha-dihydroxy-5beta-cholan-24-oate ⇌ H+ + NADH + (5beta,12alpha)-12-hydroxy-3-oxocholan-24-oate | cytosol | - | - | -
rxn48035_c0: 3beta-hydroxycholanate 3-dehydrogenase (NADP+) forming isoDCA | NADP + 3beta,12alpha-dihydroxy-5beta-cholan-24-oate ⇌ H+ + NADPH + (5beta,12alpha)-12-hydroxy-3-oxocholan-24-oate | cytosol | 1.1.1.393 | - | -